heme degradation I in an organism or community that the file does not name
Subsystem of C_beijerinckii_791 (DriesClose/Validation-PaRMMoSaHN), a genome-scale metabolic model of an organism or community that the file does not name. It holds 20 reactions and 2 genes.

reaction | equation | compartment | EC | gene rule | PMID
UDPglucuronate beta-D-glucuronosyltransferase(acceptor-unspecific) | UDPglucuronate + Estrone <-> UDP + Estrone glucuronide | cytosol | 2.4.1.17 | HFBJIN_08915 or HFBJIN_16590 | -
UDPglucuronate beta-D-glucuronosyltransferase(acceptor-unspecific) | 2 H+ + 2 UDPglucuronate + Bilirubin -> 2 UDP + Bilirubin-bisglucuronoside | cytosol | 2.4.1.17 | HFBJIN_08915 or HFBJIN_16590 | -
UDPglucuronate beta-D-glucuronosyltransferase(acceptor-unspecific) | UDPglucuronate + Androsterone <-> UDP + Androsterone glucuronide | cytosol | 2.4.1.17 | HFBJIN_08915 or HFBJIN_16590 | -
17beta-hydroxysteroid UDP-glucuronosyltransferase | UDPglucuronate + Testosterone <-> UDP + Testosterone glucuronide | cytosol | 2.4.1.17 | HFBJIN_08915 or HFBJIN_16590 | -
rxn02078 | H+ + UDPglucuronate + Tretin M -> UDP + Retinoyl glucuronide | cytosol | 2.4.1.17 | HFBJIN_08915 or HFBJIN_16590 | -
UDPglucuronate beta-D-glucuronosyltransferase(acceptor-unspecific) | UDPglucuronate + Estradiol <-> UDP + Estradiol-17beta 3-glucuronide | cytosol | 2.4.1.17 | HFBJIN_08915 or HFBJIN_16590 | -
UDPglucuronate beta-D-glucuronosyltransferase(acceptor-unspecific) | UDPglucuronate + Etiocholan-3alpha-ol-17-one <-> UDP + Etiocholan-3alpha-ol-17-one 3-glucuronide | cytosol | 2.4.1.17 | HFBJIN_08915 or HFBJIN_16590 | -
UDPglucuronate beta-D-glucuronosyltransferase(acceptor-unspecific) | UDPglucuronate + 2-Methoxyestrone <-> UDP + 2-Methoxyestrone 3-glucuronide | cytosol | 2.4.1.17 | HFBJIN_08915 or HFBJIN_16590 | -
UDPglucuronate beta-D-glucuronosyltransferase(acceptor-unspecific) | UDPglucuronate + 2-Methoxyestradiol-17beta <-> UDP + 2-Methoxy-estradiol-17beta 3-glucuronide | cytosol | 2.4.1.17 | HFBJIN_08915 or HFBJIN_16590 | -
UDPglucuronate beta-D-glucuronosyltransferase(acceptor-unspecific) | UDPglucuronate + Estriol <-> UDP + 16-Glucuronide-estriol | cytosol | 2.4.1.17 | HFBJIN_08915 or HFBJIN_16590 | -
UDP-glucuronate beta-D-glucuronosyltransferase | UDPglucuronate + Trichloroethanol <-> UDP + Urochloralic acid | cytosol | 2.4.1.17 | HFBJIN_08915 or HFBJIN_16590 | -
rxn11787 | UDPglucuronate + SN-38 <-> UDP + SN-38G | cytosol | 2.4.1.17 | HFBJIN_08915 or HFBJIN_16590 | -
rxn11789 | UDPglucuronate + Codeine <-> UDP + Codeine-6-glucuronide | cytosol | 2.4.1.17 | HFBJIN_08915 or HFBJIN_16590 | -
rxn11790 | UDPglucuronate + Morphine <-> UDP + Morphine-3-glucuronide | cytosol | 2.4.1.17 | HFBJIN_08915 or HFBJIN_16590 | -
rxn11791 | UDPglucuronate + Morphine <-> UDP + Morphine-6-glucuronide | cytosol | 2.4.1.17 | HFBJIN_08915 or HFBJIN_16590 | -
UDPglucuronate beta-D-glucuronosyltransferase (acceptor-unspecific) | UDPglucuronate + ROH <-> UDP + Glucuronide | cytosol | 2.4.1.17 | HFBJIN_08915 or HFBJIN_16590 | -
UDP-glucuronate glucuronohydrolase | H2O + UDPglucuronate -> UDP + Glucuronate | cytosol | 2.4.1.17 | HFBJIN_08915 or HFBJIN_16590 | -
UDP-glucuronate glucuronohydrolase | H2O + UDPglucuronate -> UDP + beta-D-Glucuronic acid | cytosol | 2.4.1.17 | HFBJIN_08915 or HFBJIN_16590 | -
R09426 | UDPglucuronate + 4-(Methylnitrosamino)-1-(3-pyridyl)-1-butanol <-> UDP + 4-(Methylnitrosamino)-1-(3-pyridyl)-1-butanol glucuronide | cytosol | 2.4.1.17 | HFBJIN_08915 or HFBJIN_16590 | -
R09427 | H+ + UDPglucuronate + 4-(Methylnitrosamino)-1-(3-pyridyl)-1-butanol <-> UDP + NNAL-N-glucuronide | cytosol | 2.4.1.17 | HFBJIN_08915 or HFBJIN_16590 | -

Genes: HFBJIN_08915, HFBJIN_16590